Vitamin B12 metabolism in Homo sapiens
Subsystem of blankName (saracardoso/Metabolic_Models), a genome-scale metabolic model of Homo sapiens. It holds 3 reactions and 2 genes.

- 2 aquacob(III)alamin + NADH → 2 cob(II)alamin + H+ + 2 H2O + NAD+ in the cytosol. MAR08613, no gene assigned.
- cob(II)alamin + NADH ⇌ cob(I)alamin + H+ + NAD+ in the mitochondria. MAR08615 (EC 2.5.1.17), encoded by MMAB or MMAA.
- ATP + cob(I)alamin + H+ ⇌ cobamide-coenzyme + triphosphate in the mitochondria. MAR08616 (EC 2.5.1.17), encoded by MMAB or MMAA.

Genes: MMAB, MMAA